Cardiolipin Biosynthesis CL(18:4(6Z,9Z,12Z,15Z)/22:6(4Z,7Z,10Z,13Z,16Z,19Z)/22:5(4Z,7Z,10Z,13Z,16Z)/14:0) (SMP0256008)

Organism: Homo sapiens
Category: Metabolite Pathway / Metabolic

Summary
Cardiolipin (CL) is an important component of the inner mitochondrial membrane where it constitutes about 20% of the total lipid composition. It is essential for the optimal function of numerous enzymes that are involved in mitochondrial energy metabolism (Wikipedia). Cardiolipin biosynthesis occurs mainly in the mitochondria, but there also exists an alternative synthesis route for CDP-diacylglycerol that takes place in the endoplasmic reticulum. This second route may supplement this pathway. All membrane-localized enzymes are coloured dark green in the image. First, dihydroxyacetone phosphate (or glycerone phosphate) from glycolysis is used by the cytosolic enzyme glycerol-3-phosphate dehydrogenase [NAD(+)] to synthesize sn-glycerol 3-phosphate. Second, the mitochondrial outer membrane enzyme glycerol-3-phosphate acyltransferase esterifies an acyl-group to the sn-1 position of sn-glycerol 3-phosphate to form 1-acyl-sn-glycerol 3-phosphate (lysophosphatidic acid or LPA). Third, the enzyme 1-acyl-sn-glycerol-3-phosphate acyltransferase converts LPA into phosphatidic acid (PA or 1,2-diacyl-sn-glycerol 3-phosphate) by esterifying an acyl-group to the sn-2 position of the glycerol backbone. PA is then transferred to the inner mitochondrial membrane to continue cardiolipin synthesis. Fourth, magnesium-dependent phosphatidate cytidylyltransferase catalyzes the conversion of PA into CDP-diacylglycerol. Fifth, CDP-diacylglycerol--glycerol-3-phosphate 3-phosphatidyltransferase synthesizes phosphatidylglycerophosphate (PGP). Sixth, phosphatidylglycerophosphatase and protein-tyrosine phosphatase dephosphorylates PGP to form phosphatidylglycerol (PG). Last, cardiolipin synthase catalyzes the synthesis of cardiolipin by transferring a phosphatidyl group from a second CDP-diacylglycerol to PG. It requires a divalent metal cation cofactor.

References
PMID 16678169, PMID 21173190, PMID 22409430, PMID 18238778, PMID 16460752, PMID 24549054, PMID 7772607, PMID 14702039, PMID 17974005